Vitamin B6 metabolism in an organism or community that the file does not name
Subsystem of bin8.mdl (vicru93/Community-scale-metabolic-modelling-in-AD), a genome-scale metabolic model of an organism or community that the file does not name. It holds 5 reactions and 8 genes.
The model file names no subsystems; reactions are grouped by the subsystem or pathway that their identifiers have in BiGG, VMH, KEGG or MetaCyc, so a group may be only a fragment of its pathway.

reaction | equation | compartment | EC | gene rule | PMID
NAD-dependent threonine 4-phosphate dehydrogenase | NAD + 4-(Phosphonooxy)-threonine ⇌ NADH + H+ + 2-Amino-3-oxo-4-phosphonooxybutyrate | cytosol | 1.1.1.262 | bin8_SPAdes_re-assembly_contigs.fa_assembly.RAST.CDS.1146 and bin8_SPAdes_re-assembly_contigs.fa_assembly.RAST.CDS.1146_mRNA | -
O-Phospho-4-hydroxy-L-threonine:2-oxoglutarate aminotransferase | 2-Oxoglutarate + 4-(Phosphonooxy)-threonine ⇌ L-Glutamate + 2-Oxo-3-hydroxy-4-phosphobutanoate | cytosol | 2.6.1.52 | bin8_SPAdes_re-assembly_contigs.fa_assembly.RAST.CDS.193 and bin8_SPAdes_re-assembly_contigs.fa_assembly.RAST.CDS.193_mRNA | -
4-phospho-D-erythronate:NAD+ 2-oxidoreductase | NAD + 4-Phosphoerythronate ⇌ NADH + H+ + 2-Oxo-3-hydroxy-4-phosphobutanoate | cytosol | 1.1.1.290 | bin8_SPAdes_re-assembly_contigs.fa_assembly.RAST.CDS.950 and bin8_SPAdes_re-assembly_contigs.fa_assembly.RAST.CDS.227_mRNA and bin8_SPAdes_re-assembly_contigs.fa_assembly.RAST.CDS.227 and bin8_SPAdes_re-assembly_contigs.fa_assembly.RAST.CDS.950_mRNA | -
pyridoxine 5'-phosphate synthase | 1-deoxy-D-xylulose5-phosphate + 3-Amino-2-oxopropyl phosphate → Pyridoxine phosphate + 2 H2O + Phosphate + H+ | cytosol | 2.6.99.2 | - | -
D-erythrose 4-phosphate:NAD+ oxidoreductase | H2O + NAD + D-Erythrose4-phosphate → NADH + 2 H+ + 4-Phosphoerythronate | cytosol | 1.2.1.72 | - | -